blankName (saracardoso/Metabolic_Models): Sulfur metabolism
Organism: Homo sapiens
8 reactions and 7 genes.

1. MAR03861, EC 2.6.1.1
   3-sulfinoalanine + AKG + H+ => 3-sulfinylpyruvic acid + glutamate  (cytosol)
   Genes: GOT1

2. MAR03851
   3-sulfinylpyruvic acid + H2O => H+ + pyruvate + sulfite  (cytosol)

3. MAR03866
   3-sulfinylpyruvic acid + H2O => H+ + pyruvate + sulfite  (mitochondria)

4. MAR03915, EC 2.1.1.8
   SAM + THF => 5-methyl-THF + SAH  (cytosol)
   Genes: HNMT Closed in the default model.

5. MAR04084, EC 3.1.3.7
   H2O + PAP => AMP + Pi  (cytosol)
   Genes: BPNT2 or BPNT1
   Evidence: PMID 10224133

6. MAR04187, EC 3.1.3.7
   H2O + PAPS => adenylyl sulfate + Pi  (cytosol)
   Genes: BPNT2 or BPNT1
   Evidence: PMID 10224133 Closed in the default model.

7. MAR04701, EC 1.5.8.4
   dimethylglycine + H+ + SAH => SAM + sarcosine  (cytosol)
   Genes: SARDH or DMGDH Closed in the default model.

8. MAR04840, EC 1.1.1.50
   H2O + H2S2O3 => 2 H+ + H2S + sulfate  (cytosol)
   Genes: AKR1C4 Closed in the default model.